Citric Acid Cycle in Escherichia coli str. K-12 substr. MG1655
Subsystem of OFructModel (HelgeMonsson/MasterThesis), a genome-scale metabolic model of Escherichia coli str. K-12 substr. MG1655. It holds 14 reactions and 22 genes.
The model file names no subsystems; reactions are grouped by the subsystem or pathway that their identifiers have in BiGG, VMH, KEGG or MetaCyc, so a group may be only a fragment of its pathway.

1. Fumarate reductase (FRD3), EC 1.3.99.1
   2-Demethylmenaquinol 8 + Fumarate -> 2-Demethylmenaquinone 8 + Succinate  (cytosol)
   Genes: frdC and frdD and frdB and frdA

2. Succinyl-CoA synthetase (ADP-forming) (SUCOAS), EC 6.2.1.5
   ATP + Coenzyme A + Succinate <-> ADP + Phosphate + Succinyl-CoA  (cytosol)
   Genes: sucD and sucC

3. Fumarase (FUM), EC 4.2.1.2
   Fumarate + H2O <-> L-Malate  (cytosol)
   Genes: fumA or fumB or fumC

4. Malate dehydrogenase (MDH), EC 1.1.1.299, 1.1.1.37
   L-Malate + Nicotinamide adenine dinucleotide <-> H+ + Nicotinamide adenine dinucleotide - reduced + Oxaloacetate  (cytosol)
   Genes: mdh

5. Citrate synthase (CS), EC 2.3.3.1, 2.3.3.16, 2.3.3.3
   Acetyl-CoA + H2O + Oxaloacetate -> Citrate + Coenzyme A + H+  (cytosol)
   Genes: gltA

6. Aconitase (half-reaction A, Citrate hydro-lyase) (ACONTa), EC 4.2.1.3
   Citrate <-> Cis-Aconitate + H2O  (cytosol)
   Genes: acnB or acnA

7. Aconitase (half-reaction B, Isocitrate hydro-lyase) (ACONTb), EC 4.2.1.3
   Cis-Aconitate + H2O <-> Isocitrate  (cytosol)
   Genes: acnB or acnA

8. Isocitrate dehydrogenase (NADP) (ICDHyr), EC 1.1.1.42
   Isocitrate + Nicotinamide adenine dinucleotide phosphate <-> 2-Oxoglutarate + CO2 + Nicotinamide adenine dinucleotide phosphate - reduced  (cytosol)
   Genes: icd

9. 2-Oxogluterate dehydrogenase (AKGDH), EC 1.2.1.52, 1.2.4.2, 1.8.1.4
   2-Oxoglutarate + Coenzyme A + Nicotinamide adenine dinucleotide -> CO2 + Nicotinamide adenine dinucleotide - reduced + Succinyl-CoA  (cytosol)
   Genes: sucB and lpd and sucA

10. Citrate lyase (CITL), EC 4.1.3.6
   Citrate -> Acetate + Oxaloacetate  (cytosol)
   Genes: citX and citD and citE and citF

11. Malate dehydrogenase (ubiquinone 8 as acceptor) (MDH2)
   L-Malate + Ubiquinone-8 -> Oxaloacetate + Ubiquinol-8  (cytosol)
   Genes: mqo

12. Malate dehydrogenase (menaquinone 8 as acceptor) (MDH3)
   L-Malate + Menaquinone 8 -> Menaquinol 8 + Oxaloacetate  (cytosol)
   Genes: mqo

13. Fumarate reductase (FRD2)
   Fumarate + Menaquinol 8 -> Menaquinone 8 + Succinate  (cytosol)
   Genes: frdC and frdD and frdB and frdA

14. Malate oxidase (MOX), EC 1.1.5.4
   L-Malate + O2 -> Hydrogen peroxide + Oxaloacetate  (cytosol)